Cardiolipin Biosynthesis CL(8:0/8:0/10:0/24:0) (SMP0288297)

Organism: Homo sapiens
Category: Metabolite Pathway / Metabolic

Description
Cardiolipin (CL) is an important component of the inner mitochondrial membrane where it constitutes about 20% of the total lipid composition. It is essential for the optimal function of numerous enzymes that are involved in mitochondrial energy metabolism (Wikipedia). Cardiolipin biosynthesis occurs mainly in the mitochondria, but there also exists an alternative synthesis route for CDP-diacylglycerol that takes place in the endoplasmic reticulum. This second route may supplement this pathway. All membrane-localized enzymes are coloured dark green in the image. First, dihydroxyacetone phosphate (or glycerone phosphate) from glycolysis is used by the cytosolic enzyme glycerol-3-phosphate dehydrogenase [NAD(+)] to synthesize sn-glycerol 3-phosphate. Second, the mitochondrial outer membrane enzyme glycerol-3-phosphate acyltransferase esterifies an acyl-group to the sn-1 position of sn-glycerol 3-phosphate to form 1-acyl-sn-glycerol 3-phosphate (lysophosphatidic acid or LPA). Third, the enzyme 1-acyl-sn-glycerol-3-phosphate acyltransferase converts LPA into phosphatidic acid (PA or 1,2-diacyl-sn-glycerol 3-phosphate) by esterifying an acyl-group to the sn-2 position of the glycerol backbone. PA is then transferred to the inner mitochondrial membrane to continue cardiolipin synthesis. Fourth, magnesium-dependent phosphatidate cytidylyltransferase catalyzes the conversion of PA into CDP-diacylglycerol. Fifth, CDP-diacylglycerol--glycerol-3-phosphate 3-phosphatidyltransferase synthesizes phosphatidylglycerophosphate (PGP). Sixth, phosphatidylglycerophosphatase and protein-tyrosine phosphatase dephosphorylates PGP to form phosphatidylglycerol (PG). Last, cardiolipin synthase catalyzes the synthesis of cardiolipin by transferring a phosphatidyl group from a second CDP-diacylglycerol to PG. It requires a divalent metal cation cofactor.

References
PMID 16678169, PMID 21173190, PMID 22409430, PMID 18238778, PMID 16460752, PMID 24549054, PMID 7772607, PMID 14702039, PMID 17974005